One subsystem of 428 (emmaatlls/git_repository_emma), a genome-scale metabolic model of an organism or community that the file does not name: 9 reactions and 5 genes.
The model file names no subsystems; reactions are grouped by the subsystem or pathway that their identifiers have in BiGG, VMH, KEGG or MetaCyc, so a group may be only a fragment of its pathway.

1. CHOLINE-SULFATASE-RXN, EC 3.1.6.6
   Choline sulfate + H2O -> Choline + H+ + Sulfate  (cytosol)

2. Carnitine 3 dehydrogenase
   L-Carnitine + NAD+ -> 3 dehydrocarnitine + H+ + NADH  (cytosol)
   Genes: IHNGAE_04580

3. 3 oxoacid CoA transferase  Succinyl CoA dehydrocarnitine
   3 dehydrocarnitine + Succinyl-CoA -> 3 dehydrocarnitine coenzyme A + Succinate  (cytosol)

4. Glycine betaine CoA C acetyltransferase
   CoA + 3 dehydrocarnitine coenzyme A <-> Acetyl-CoA + Glycine betaine coenzyme A  (cytosol)
   Genes: IHNGAE_03079 or IHNGAE_03284 or IHNGAE_04582

5. Glycine betaine CoA thioesterase
   Glycine betaine coenzyme A + H2O -> CoA + Glycine betaine + H+  (cytosol)

6. Glycine betaine demethylase
   Glycine betaine + H2O + O2 -> N,N-Dimethylglycine + Formaldehyde + Hydrogen peroxide  (cytosol)

7. Dimethylglycine dehydrogenase
   N,N-Dimethylglycine + H2O + NAD+ <-> Formaldehyde + H+ + NADH + Sarcosine  (cytosol)

8. Sarcosine oxidase  tetrahydrofolate dependent
   O2 + Sarcosine + 5,6,7,8-Tetrahydrofolate -> Glycine + Hydrogen peroxide + 5,10-Methylenetetrahydrofolate  (cytosol)
   Genes: IHNGAE_04083

9. Gamma glutamyl gamma aminobutyric acid dehydrogenase
   Gamma-glutamyl-gamma-butyraldehyde + H2O + NAD+ <-> Gamma-glutamyl-gamma aminobutyric acid + 2 H+ + NADH  (cytosol)

Subsystem: Alternate Carbon and Nitrogen source, Amines and Polyamines Metabolism